bin79.mdl (vicru93/Community-scale-metabolic-modelling-in-AD): Nitrogen metabolism
Organism: an organism or community that the file does not name
3 reactions and 2 genes.
The model file names no subsystems; reactions are grouped by the subsystem or pathway that their identifiers have in BiGG, VMH, KEGG or MetaCyc, so a group may be only a fragment of its pathway.

reaction | equation | compartment | EC | gene rule | PMID
rxn00109_c0: ammonia:NAD+ oxidoreductase | H2O + NAD + NH3 <-> NADH + 2 H+ + Hydroxylamine | cytosol | 1.7.99.1, 1.7.1.10 | bin79.fa_assembly.RAST.CDS.1106_mRNA and bin79.fa_assembly.RAST.CDS.1106 | -
rxn05064_c0: carbamate hydro-lyase | 2 H+ + Carbamate -> CO2 + NH3 | cytosol | 3.5.1.110, 4.2.1.104 | - | -
rxn13647_c0: nitrite Reductase (Ubiquinole-8, periplasm) | 2 H+ + Nitrite + 3 Ubiquinol-8 -> 2 H2O + NH3 + 3 Ubiquinone-8 | cytosol | - | - | -

Genes: bin79.fa_assembly.RAST.CDS.1106_mRNA, bin79.fa_assembly.RAST.CDS.1106